One subsystem of iSynCJ816 (hongzhonglu/AlphaGEM), a genome-scale metabolic model of an organism or community that the file does not name: 3 reactions and 5 genes.
The model file names no subsystems; reactions are grouped by the subsystem or pathway that their identifiers have in BiGG, VMH, KEGG or MetaCyc, so a group may be only a fragment of its pathway.

1. Hydroxybenzoate nonaprenyltransferase
   4-Hydroxybenzoate + All-trans-Nonaprenyl diphosphate -> 3-Nonaprenyl-4-hydroxybenzoate + Diphosphate  (cytosol)
   Genes: SGL_RS16820

2. Nonaprenyl-hydroxybenzoate decarboxylase
   3-Nonaprenyl-4-hydroxybenzoate + S-Adenosyl-L-methionine + H2O + NAD+ -> 2-Methyl-6-solanyl-1,4-benzoquinol + S-Adenosyl-L-homocysteine + CO2 + H+ + NADH  (cytosol)
   Genes: SYNPCC7942_RS13180 and SYNPCC7942_RS10425 and SYNPCC7942_RS00685

3. S-adenosyl-L-methionine:2-methyl-6-solanyl-1,4-benzoquinol C3  methyltransferase
   2-Methyl-6-solanyl-1,4-benzoquinol + S-Adenosyl-L-methionine -> Plastoquinol + S-Adenosyl-L-homocysteine + H+  (cytosol)
   Genes: SYNPCC7942_RS03055

Subsystem: Plastoquinol biosynthesis